# De Novo Triacylglycerol Biosynthesis TG(22:0/14:0/a-21:0) (SMP0102485, PW103525)

Organism: Mus musculus
Category: Metabolic
Propagated by homology from PW036969

## Summary
A triglyceride (TG, triacylglycerol, TAG, or triacylglyceride) is an ester derived from glycerol and three fatty acids. Triglycerides are the main constituents of body fat in humans and other animals, as well as vegetable fat. They are also present in the blood to enable the bidirectional transference of adipose fat and blood glucose from the liver, and are a major component of human skin oils (Wikipedia). De novo biosynthesis of triglycerides is also known as the phosphatidic acid pathway, and it is mainly associated with the liver and adipose tissue. All membrane-localized enzymes are coloured dark green in the image. First, dihydroxyacetone phosphate (or glycerone phosphate) from glycolysis is used by the cytosolic enzyme glycerol-3-phosphate dehydrogenase [NAD(+)] to synthesize sn-glycerol 3-phosphate. Second, the mitochondrial outer membrane enzyme glycerol-3-phosphate acyltransferase esterifies an acyl-group to the sn-1 position of sn-glycerol 3-phosphate to form 1-acyl-sn-glycerol 3-phosphate (lysophosphatidic acid or LPA). The next three steps are localized to the endoplasmic reticulum membrane. The enzyme 1-acyl-sn-glycerol-3-phosphate acyltransferase converts LPA into phosphatidic acid (1,2-diacyl-sn-glycerol 3-phosphate) by esterifying an acyl-group to the sn-2 position of the glycerol backbone. Next, magnesium-dependent phosphatidate phosphatase catalyzes the conversion of phosphatidic acid into diacylglycerol. Last, the enzyme diacylglycerol O-acyltransferase synthesizes triacylglycerol from diacylglycerol and a fatty acyl-CoA.

## Reactions
1. NADH + Dihydroxyacetone phosphate + Hydrogen Ion => NAD + Glycerol 3-phosphate; catalysed by Glycerol-3-phosphate dehydrogenase [NAD(+)], cytoplasmic (Gpd1)
2. Docosanoyl-CoA + Glycerol 3-phosphate => Coenzyme A + LPA(22:0/0:0); catalysed by Glycerol-3-phosphate acyltransferase 1, mitochondrial (Gpam)
3. Transport: LPA(22:0/0:0) [Mitochondrial Outer Membrane] => LPA(22:0/0:0) [Endoplasmic Reticulum Membrane]
4. Tetradecanoyl-CoA + LPA(22:0/0:0) => Coenzyme A + PA(22:0/14:0); catalysed by 1-acyl-sn-glycerol-3-phosphate acyltransferase beta (Agpat2)
5. Water + PA(22:0/14:0) => DG(22:0/14:0/0:0) + Phosphate; catalysed by Phosphatidate phosphatase LPIN1 (Lpin1)
6. Anteisoheneicosanoyl-CoA + DG(22:0/14:0/0:0) => Coenzyme A + TG(22:0/14:0/a-21:0); catalysed by Diacylglycerol O-acyltransferase 1 (Dgat1)

## Linked pathways
Glycolysis via Dihydroxyacetone phosphate

## Proteins
Diacylglycerol O-acyltransferase 1 (Dgat1, Q9Z2A7); Glycerol-3-phosphate acyltransferase 1, mitochondrial (Gpam, Q61586); Phosphatidate phosphatase LPIN1 (Lpin1, Q91ZP3); 1-acyl-sn-glycerol-3-phosphate acyltransferase beta (Agpat2, Q8K3K7); Glycerol-3-phosphate dehydrogenase [NAD(+)], cytoplasmic (Gpd1, P13707)

## Metabolites
Anteisoheneicosanoyl-CoA; Coenzyme A; DG(22:0/14:0/0:0); Dihydroxyacetone phosphate; Docosanoyl-CoA; Glycerol 3-phosphate; Hydrogen Ion; LPA(22:0/0:0); NAD; NADH; PA(22:0/14:0); Phosphate; TG(22:0/14:0/a-21:0); Tetradecanoyl-CoA; Water

## References
PMID 8944226